A KEGG organism pathway
Organism: Vreelandella venusta Y2 (Prokaryotes > Bacteria > other Gammaproteobacteria > Vreelandella)
Projected from a reference pathway through KEGG orthologs, so not all of it need apply to this organism.
Only part of this genome's gene assignments is listed here.

## Reactions
- 3-Hydroxyanthranilate => Cinnavalininate. 2 3-Hydroxyanthranilate + 4 Oxygen <=> Cinnavalininate + 2 Superoxide + 2 Hydrogen peroxide + 2 H+ (R02670, EC 1.11.1.21, 1.11.1.6). Catalysed by catalase: CLM76_11515; catalase-peroxidase: katG (CLM76_07320).
- Indole-3-acetaldehyde => Indole-3-acetate. Indole-3-acetaldehyde + NAD+ + H2O <=> Indole-3-acetate + NADH + H+ (R02678, EC 1.2.1.3). Catalysed by aldehyde dehydrogenase (NAD+): CLM76_07590.
- (Indol-3-yl)acetamide => Indole-3-acetate. (Indol-3-yl)acetamide + H2O <=> Indole-3-acetate + Ammonia (R03096, EC 3.5.1.4). Catalysed by amidase: CLM76_06870, CLM76_12060, CLM76_17490.
- 2-Oxoadipate => Glutaryl-CoA. 2-Oxoadipate + CoA + NAD+ <=> Glutaryl-CoA + CO2 + NADH + H+ (R01933, EC 1.2.1.-). Catalysed by dihydrolipoyl dehydrogenase: lpdA (CLM76_11635); 2-oxoglutarate dehydrogenase E2 component (dihydrolipoamide succinyltransferase): CLM76_11630.
- Glutaryl-CoA => Crotonoyl-CoA. Glutaryl-CoA + Electron-transferring flavoprotein <=> Crotonoyl-CoA + Reduced electron-transferring flavoprotein + CO2 (R02488, EC 1.3.8.6). Catalysed by glutaryl-CoA dehydrogenase: CLM76_09810.
- Crotonoyl-CoA => (S)-3-Hydroxybutanoyl-CoA. (S)-3-Hydroxybutanoyl-CoA <=> Crotonoyl-CoA + H2O (R03026, EC 4.2.1.17). Catalysed by 3-hydroxyacyl-CoA dehydrogenase / enoyl-CoA hydratase / 3-hydroxybutyryl-CoA epimerase / enoyl-CoA isomerase: CLM76_13115.
- (S)-3-Hydroxybutanoyl-CoA => Acetoacetyl-CoA. (S)-3-Hydroxybutanoyl-CoA + NAD+ <=> Acetoacetyl-CoA + NADH + H+ (R01975, EC 1.1.1.35). Catalysed by 3-hydroxyacyl-CoA dehydrogenase / enoyl-CoA hydratase / 3-hydroxybutyryl-CoA epimerase / enoyl-CoA isomerase: CLM76_13115.
- Acetoacetyl-CoA => Acetyl-CoA. 2 Acetyl-CoA <=> CoA + Acetoacetyl-CoA (R00238, EC 2.3.1.9). Catalysed by acetyl-CoA C-acetyltransferase: CLM76_03600, CLM76_12975, CLM76_13075.
- 5-Hydroxyindoleacetaldehyde => 5-Hydroxyindoleacetate. 5-Hydroxyindoleacetaldehyde + NAD+ + H2O <=> 5-Hydroxyindoleacetate + H+ + NADH (R04903, EC 1.2.1.3). Catalysed by aldehyde dehydrogenase (NAD+): CLM76_07590.

This pathway is Tryptophan metabolism - Vreelandella venusta Y2.
KEGG pathway hhh00380
Class: Metabolism > Amino acid metabolism
